Propanoate metabolism in Gardnerella vaginalis
Subsystem of 2702.97 (emmamglass/Gardnerella_Pangenome), a genome-scale metabolic model of Gardnerella vaginalis. It holds 5 reactions and 6 genes.
The model file names no subsystems; reactions are grouped by the subsystem or pathway that their identifiers have in BiGG, VMH, KEGG or MetaCyc, so a group may be only a fragment of its pathway.
Identifiers like gvg:HMPREF0421_20527 are KEGG genes, often of other species, which seem to stand in for this genome's matching genes.

- 2-Hydroxybutyrate + NAD <=> 2-Oxobutyrate + NADH + H+ in the cytosol. 2-Hydroxybutyrate:NAD+ oxidoreductase (EC 1.1.1.27), encoded by gvg:HMPREF0421_20527 or gvg:HMPREF0421_20719.
- CoA + 2-Oxobutyrate <=> Formate + Propionyl-CoA in the cytosol. 2-Oxobutanoate formate lyase (EC 2.3.1.-, 2.3.1.54), encoded by gvg:HMPREF0421_20633.
- Propionyl-CoA + Phosphate <=> CoA + Propionyl phosphate in the cytosol. PTAALT-RXN (EC 2.3.1.-, 2.3.1.222, 2.3.1.8), encoded by gvg:HMPREF0421_20575.
- Propionate + ATP <=> ADP + Propionyl phosphate in the cytosol. ATP:propanoate phosphotransferase (EC 2.7.2.1, 2.7.2.15), encoded by gvg:HMPREF0421_20574.
- 1,2-Propanediol + NAD <=> NADH + H+ + L-Lactaldehyde in the cytosol. Propane-1,2-diol:NAD+ oxidoreductase (EC 1.1.1.77), encoded by gvh:HMPREF9231_0868.